One subsystem of 387090.0 (lanl/friendlyNets), a genome-scale metabolic model of Phocaeicola coprophilus: 8 reactions and 11 genes.
The model file names no subsystems; reactions are grouped by the subsystem or pathway that their identifiers have in BiGG, VMH, KEGG or MetaCyc, so a group may be only a fragment of its pathway.

reaction | equation | compartment | EC | gene rule | PMID
(S)-malate:NAD+ oxidoreductase | L-Malate + NAD <-> NADH + Oxaloacetate + H+ | cytosol | 1.1.1.299, 1.1.1.37 | QRO24670.1 | -
acetyl-CoA:oxaloacetate C-acetyltransferase (thioester-hydrolysing) | H2O + Acetyl-CoA + Oxaloacetate -> CoA + H+ + Citrate | cytosol | 2.3.3.1, 2.3.3.16, 2.3.3.3 | QRO24980.1 | -
citrate hydro-lyase (cis-aconitate-forming) | Citrate <-> H2O + cis-Aconitate | cytosol | 4.2.1.3, 4.2.1.4 | QRO26336.1 | -
isocitrate hydro-lyase (cis-aconitate-forming) | Isocitrate <-> cis-Aconitate + H2O | cytosol | 4.2.1.3 | QRO26336.1 | -
(S)-malate hydro-lyase (fumarate-forming) | L-Malate <-> H2O + Fumarate | cytosol | 4.2.1.2 | QRO23901.1 | -
Isocitrate:NADP+ oxidoreductase (decarboxylating) | Isocitrate + NADP <-> NADPH + H+ + Oxalosuccinate | cytosol | 1.1.1.42 | QRO26337.1 | -
oxalosuccinate carboxy-lyase (2-oxoglutarate-forming) | Oxalosuccinate + H+ -> 2-Oxoglutarate + CO2 | cytosol | 1.1.1.42, 4.1.1.- | QRO26337.1 | -
2-oxoglutarate:ferredoxin oxidoreductase (decarboxylating) | CoA + 2-Oxoglutarate + 2 Oxidizedferredoxin -> CO2 + H+ + Succinyl-CoA + 2 Reducedferredoxin | cytosol | 1.2.7.3 | QRO25295.1 or QRO24159.1 or QRO25292.1 or QRO24160.1 or QRO25294.1 or QRO24160.1 or QRO25291.1 | -

Subsystem: Citrate cycle (TCA cycle)